One subsystem of SRR9220722.asm1 (Gibbons-Lab/2021_microbiome_course_data), a genome-scale metabolic model of an organism or community that the file does not name: 4 reactions and 5 genes.
The model file names no subsystems; reactions are grouped by the subsystem or pathway that their identifiers have in BiGG, VMH, KEGG or MetaCyc, so a group may be only a fragment of its pathway.

1. Adenosine 5'-phosphosulfate reductase;, EC 1.8.4.10
   Adenosine 5'-phosphosulfate + Reduced thioredoxin => AMP + 2 H+ + Sulfite + Oxidized thioredoxin  (cytosol)
   Genes: k141_187_65 or k141_18_6 or k141_190_14

2. Adenosine 5  phosphosulfate reductase
   Adenosine 5'-phosphosulfate + Glutaredoxin (reduced) => AMP + Glutaredoxin (oxidized) + 2 H+ + Sulfite  (cytosol)
   Genes: k141_127_44

3. FMNH2 dependent monooxygenase  pentanesulfonate
   Reduced FMN + O2 + Pentanesulfonate => FMN C17H19N4O9P + H2O + H+ + Pentanal + Sulfite  (cytosol)
   Genes: k141_177_125

4. FMNH2 dependent monooxygenase
   Reduced FMN + O2 + Taurine => Aminoacetaldehyde + FMN C17H19N4O9P + H2O + H+ + Sulfite  (cytosol)
   Genes: k141_177_125

Genes: k141_187_65, k141_18_6, k141_190_14, k141_127_44, k141_177_125

Subsystem: Sulfur metabolism